Methane metabolism in Vibrio breoganii
Subsystem of KBase model GCF_001677275.1, a genome-scale metabolic model of Vibrio breoganii. It holds 3 reactions and 6 genes.
The model file names no subsystems; reactions are grouped by the subsystem or pathway that their identifiers have in BiGG, VMH, KEGG or MetaCyc, so a group may be only a fragment of its pathway.

reaction | equation | compartment | EC | gene rule | PMID
rxn00545_c0: ATP:D-fructose-6-phosphate 1-phosphotransferase | ATP + D-fructose-6-phosphate <=> ADP + H+ + D-fructose-1,6-bisphosphate | cytosol | 2.7.1.11 | A6E01_RS12125 | -
rxn00549_c0: D-Fructose-1,6-bisphosphate 1-phosphohydrolase | H2O + D-fructose-1,6-bisphosphate => Phosphate + D-fructose-6-phosphate | cytosol | 3.1.3.11 | (A6E01_RS12105 and A6E01_RS09010) or A6E01_RS01475 | -
rxn00786_c0: D-fructose-1,6-bisphosphate D-glyceraldehyde-3-phosphate-lyase (glycerone-phosphate-forming) | D-fructose-1,6-bisphosphate <=> Glycerone-phosphate + Glyceraldehyde3-phosphate | cytosol | 4.1.2.13 | A6E01_RS11010 and A6E01_RS19975 | -

Genes: A6E01_RS12125, A6E01_RS12105, A6E01_RS09010, A6E01_RS01475, A6E01_RS11010, A6E01_RS19975